Glycerophospholipid metabolism in Clostridium sp. CAG:217
Subsystem of 1262779.0 (lanl/friendlyNets), a genome-scale metabolic model of Clostridium sp. CAG:217. It holds 3 reactions and 3 genes.
The model file names no subsystems; reactions are grouped by the subsystem or pathway that their identifiers have in BiGG, VMH, KEGG or MetaCyc, so a group may be only a fragment of its pathway.

reaction | equation | compartment | EC | gene rule | PMID
rxn00758_c0: sn-Glycero-3-phosphocholine glycerophosphohydrolase | Glycerophosphocholine + H2O -> Choline + H+ + Glycerol-3-phosphate | cytosol | 3.1.4.2, 3.1.4.46 | CDB52240.1 or CDB51229.1 | -
rxn00621_c0: CTP:sn-glycerol-3-phosphate cytidylyltransferase | CTP + Glycerol-3-phosphate -> PPi + CDPglycerol | cytosol | 2.7.7.39 | CDB50886.1 | -
rxn01073_c0: sn-Glycero-3-phosphoethanolamine glycerophosphohydrolase | H2O + Glycerophosphoethanolamine -> Aminoethanol + H+ + Glycerol-3-phosphate | cytosol | 3.1.4.2, 3.1.4.46 | CDB52240.1 or CDB51229.1 | -

Genes: CDB52240.1, CDB51229.1, CDB50886.1